Phenylalanine metabolism in an organism or community that the file does not name
Subsystem of panLactobacillus_crispatus (korem-lab/pymgpipe), a genome-scale metabolic model of an organism or community that the file does not name. It holds 3 reactions.

1. L-arogenate:2-oxoglutarate aminotransferase (LARGNAT)
   L-Arogenate + Oxaloacetate <=> L-aspartate + Prephenate  (cytosol)

2. Phenylalanine Transaminase (PHETA1), EC 2.6.1.1, 2.6.1.5, 2.6.1.57
   2-Oxoglutarate + L-phenylalanine <=> L-glutamate + keto-phenylpyruvate  (cytosol)

3. L-Phenylalanine Carboxy-Lyase (PHYCBOXL), EC 4.1.1.28, 4.1.1.53
   H+ + L-phenylalanine => CO2 + 2-phenylethanamine  (cytosol)